Model Exported from COBRA Toolbox (emilpaulitz/PCM): Water-water cycle (part 20 of 35)
Organism: an organism or community that the file does not name
859 reactions and 61 genes.

reaction | equation | compartment | EC | gene rule | PMID
photosystem II | 2 H2O, water [chloroplast] + 4 H+, proton [chloroplast] + 4 Photon [chloroplast] + 2 Plastoquinone-9 [chloroplast] + 0.00585607 prot_G00178 [chloroplast] + 0.00847227 prot_G00239 [chloroplast] + 0.0043989 prot_G00309 [chloroplast] + 0.00851752 prot_G00338 [chloroplast] + 0.00354605 prot_G00453 [chloroplast] + 0.00411388 prot_G00557 [chloroplast] + 0.00334461 prot_G00950 [chloroplast] + 0.00721216 prot_G01160 [chloroplast] + 0.0106338 prot_G01351 [chloroplast] + 0.0230915 prot_G01582 [chloroplast] + 0.0118793 prot_G01639 [chloroplast] + 0.0033811 prot_G01681 [chloroplast] + 0.0170967 prot_G01689 [chloroplast] + 0.0144323 prot_P56761 [chloroplast] + 0.00342562 prot_P56779 [chloroplast] + 0.00150243 prot_P56781 [chloroplast] + 0.0025454 prot_P56782 [chloroplast] + 0.00239724 prot_P56790 [chloroplast] + 0.00163125 prot_P60129 [chloroplast] + 0.00139477 prot_P61839 [chloroplast] + 0.00161446 prot_P62095 [chloroplast] + 0.00152104 prot_P62100 [chloroplast] + 0.00138054 prot_P62109 [chloroplast] + 0.00172321 prot_P62113 [chloroplast] → O2, oxygen [chloroplast] + 4 H+, proton [thylakoidLumen] + 2 Plastoquinol-9 [chloroplast] | several | 1.10.3.9 | ATZin9_CG10320 and ATZin9_CG10440 and ATZin9_CG10940 and ATZin9_CG11200 and AtCg00070 and AtCg00080 and AtCg00220 and AtCg00270 and AtCg00300 and AtCg00550 and AtCg00560 and AtCg00570 and AtCg00580 and AtCg00690 and AtCg00700 and ATZin9_1G15510 and ATZin9_1G42340 and ATZin9_1G59980 and ATZin9_1G70640 and ATZin9_2G15290 and ATZin9_2G30920 and ATZin9_3G30300 and ATZin9_4G28790 and ATZin9_5G64690 | -
photosystem II | 2 H2O, water [chloroplast] + 4 H+, proton [chloroplast] + 4 Photon [chloroplast] + 2 Plastoquinone-9 [chloroplast] + 0.00585607 prot_G00178 [chloroplast] + 0.00847227 prot_G00239 [chloroplast] + 0.0043989 prot_G00309 [chloroplast] + 0.00851752 prot_G00338 [chloroplast] + 0.00354605 prot_G00453 [chloroplast] + 0.00411388 prot_G00557 [chloroplast] + 0.0105954 prot_G00719 [chloroplast] + 0.00334461 prot_G00950 [chloroplast] + 0.00721216 prot_G01160 [chloroplast] + 0.0230915 prot_G01582 [chloroplast] + 0.0118793 prot_G01629 [chloroplast] + 0.0033811 prot_G01680 [chloroplast] + 0.0170967 prot_G01689 [chloroplast] + 0.0144323 prot_P56761 [chloroplast] + 0.00342562 prot_P56779 [chloroplast] + 0.00150243 prot_P56781 [chloroplast] + 0.0025454 prot_P56782 [chloroplast] + 0.00239724 prot_P56790 [chloroplast] + 0.00163125 prot_P60129 [chloroplast] + 0.00139477 prot_P61839 [chloroplast] + 0.00161446 prot_P62095 [chloroplast] + 0.00152104 prot_P62100 [chloroplast] + 0.00138054 prot_P62109 [chloroplast] + 0.00172321 prot_P62113 [chloroplast] → O2, oxygen [chloroplast] + 4 H+, proton [thylakoidLumen] + 2 Plastoquinol-9 [chloroplast] | several | 1.10.3.9 | ATZin9_CG10320 and ATZin9_CG10440 and ATZin9_CG10550 and ATZin9_CG11140 and AtCg00070 and AtCg00080 and AtCg00220 and AtCg00270 and AtCg00300 and AtCg00550 and AtCg00560 and AtCg00570 and AtCg00580 and AtCg00690 and AtCg00700 and ATZin9_1G15510 and ATZin9_1G42340 and ATZin9_1G59980 and ATZin9_1G70640 and ATZin9_2G15290 and ATZin9_2G30920 and ATZin9_3G30300 and ATZin9_3G46220 and ATZin9_4G28790 | -
photosystem II | 2 H2O, water [chloroplast] + 4 H+, proton [chloroplast] + 4 Photon [chloroplast] + 2 Plastoquinone-9 [chloroplast] + 0.00585607 prot_G00178 [chloroplast] + 0.00847227 prot_G00239 [chloroplast] + 0.0043989 prot_G00309 [chloroplast] + 0.00851752 prot_G00338 [chloroplast] + 0.00354605 prot_G00453 [chloroplast] + 0.00411388 prot_G00557 [chloroplast] + 0.0105954 prot_G00719 [chloroplast] + 0.00334461 prot_G00950 [chloroplast] + 0.00721216 prot_G01160 [chloroplast] + 0.0230915 prot_G01582 [chloroplast] + 0.0118793 prot_G01598 [chloroplast] + 0.0170967 prot_G01652 [chloroplast] + 0.0033811 prot_G01681 [chloroplast] + 0.0144323 prot_P56761 [chloroplast] + 0.00342562 prot_P56779 [chloroplast] + 0.00150243 prot_P56781 [chloroplast] + 0.0025454 prot_P56782 [chloroplast] + 0.00239724 prot_P56790 [chloroplast] + 0.00163125 prot_P60129 [chloroplast] + 0.00139477 prot_P61839 [chloroplast] + 0.00161446 prot_P62095 [chloroplast] + 0.00152104 prot_P62100 [chloroplast] + 0.00138054 prot_P62109 [chloroplast] + 0.00172321 prot_P62113 [chloroplast] → O2, oxygen [chloroplast] + 4 H+, proton [thylakoidLumen] + 2 Plastoquinol-9 [chloroplast] | several | 1.10.3.9 | ATZin9_CG10140 and ATZin9_CG10440 and ATZin9_CG10930 and ATZin9_CG10940 and AtCg00070 and AtCg00080 and AtCg00220 and AtCg00270 and AtCg00300 and AtCg00550 and AtCg00560 and AtCg00570 and AtCg00580 and AtCg00690 and AtCg00700 and ATZin9_1G15510 and ATZin9_1G42340 and ATZin9_1G59980 and ATZin9_1G70640 and ATZin9_2G15290 and ATZin9_2G30920 and ATZin9_3G30300 and ATZin9_3G46220 and ATZin9_4G28790 | -
photosystem II | 2 H2O, water [chloroplast] + 4 H+, proton [chloroplast] + 4 Photon [chloroplast] + 2 Plastoquinone-9 [chloroplast] + 0.00585607 prot_G00178 [chloroplast] + 0.00847227 prot_G00239 [chloroplast] + 0.0043989 prot_G00309 [chloroplast] + 0.00851752 prot_G00338 [chloroplast] + 0.00354605 prot_G00453 [chloroplast] + 0.00411388 prot_G00557 [chloroplast] + 0.0105954 prot_G00719 [chloroplast] + 0.00334461 prot_G00950 [chloroplast] + 0.00721216 prot_G01160 [chloroplast] + 0.0170967 prot_G01575 [chloroplast] + 0.0118793 prot_G01629 [chloroplast] + 0.0033811 prot_G01680 [chloroplast] + 0.0254697 prot_G01688 [chloroplast] + 0.0144323 prot_P56761 [chloroplast] + 0.00342562 prot_P56779 [chloroplast] + 0.00150243 prot_P56781 [chloroplast] + 0.0025454 prot_P56782 [chloroplast] + 0.00239724 prot_P56790 [chloroplast] + 0.00163125 prot_P60129 [chloroplast] + 0.00139477 prot_P61839 [chloroplast] + 0.00161446 prot_P62095 [chloroplast] + 0.00152104 prot_P62100 [chloroplast] + 0.00138054 prot_P62109 [chloroplast] + 0.00172321 prot_P62113 [chloroplast] → O2, oxygen [chloroplast] + 4 H+, proton [thylakoidLumen] + 2 Plastoquinol-9 [chloroplast] | several | 1.10.3.9 | ATZin9_CG10200 and ATZin9_CG10540 and ATZin9_CG10550 and ATZin9_CG11140 and AtCg00070 and AtCg00080 and AtCg00220 and AtCg00270 and AtCg00300 and AtCg00550 and AtCg00560 and AtCg00570 and AtCg00580 and AtCg00690 and AtCg00700 and ATZin9_1G15510 and ATZin9_1G42340 and ATZin9_1G59980 and ATZin9_1G70640 and ATZin9_2G15290 and ATZin9_2G30920 and ATZin9_3G30300 and ATZin9_3G46220 and ATZin9_4G28790 | -
photosystem II | 2 H2O, water [chloroplast] + 4 H+, proton [chloroplast] + 4 Photon [chloroplast] + 2 Plastoquinone-9 [chloroplast] + 0.00585607 prot_G00178 [chloroplast] + 0.00847227 prot_G00239 [chloroplast] + 0.0043989 prot_G00309 [chloroplast] + 0.00851752 prot_G00338 [chloroplast] + 0.00354605 prot_G00453 [chloroplast] + 0.00411388 prot_G00557 [chloroplast] + 0.0105954 prot_G00719 [chloroplast] + 0.00334461 prot_G00950 [chloroplast] + 0.00721216 prot_G01160 [chloroplast] + 0.0230915 prot_G01582 [chloroplast] + 0.0118793 prot_G01598 [chloroplast] + 0.0033811 prot_G01628 [chloroplast] + 0.0170967 prot_G01652 [chloroplast] + 0.0144323 prot_P56761 [chloroplast] + 0.00342562 prot_P56779 [chloroplast] + 0.00150243 prot_P56781 [chloroplast] + 0.0025454 prot_P56782 [chloroplast] + 0.00239724 prot_P56790 [chloroplast] + 0.00163125 prot_P60129 [chloroplast] + 0.00139477 prot_P61839 [chloroplast] + 0.00161446 prot_P62095 [chloroplast] + 0.00152104 prot_P62100 [chloroplast] + 0.00138054 prot_P62109 [chloroplast] + 0.00172321 prot_P62113 [chloroplast] → O2, oxygen [chloroplast] + 4 H+, proton [thylakoidLumen] + 2 Plastoquinol-9 [chloroplast] | several | 1.10.3.9 | ATZin9_CG10140 and ATZin9_CG10440 and ATZin9_CG10870 and ATZin9_CG10930 and AtCg00070 and AtCg00080 and AtCg00220 and AtCg00270 and AtCg00300 and AtCg00550 and AtCg00560 and AtCg00570 and AtCg00580 and AtCg00690 and AtCg00700 and ATZin9_1G15510 and ATZin9_1G42340 and ATZin9_1G59980 and ATZin9_1G70640 and ATZin9_2G15290 and ATZin9_2G30920 and ATZin9_3G30300 and ATZin9_3G46220 and ATZin9_4G28790 | -
photosystem II | 2 H2O, water [chloroplast] + 4 H+, proton [chloroplast] + 4 Photon [chloroplast] + 2 Plastoquinone-9 [chloroplast] + 0.00585607 prot_G00178 [chloroplast] + 0.00847227 prot_G00239 [chloroplast] + 0.0043989 prot_G00309 [chloroplast] + 0.00851752 prot_G00338 [chloroplast] + 0.00354605 prot_G00453 [chloroplast] + 0.00411388 prot_G00557 [chloroplast] + 0.0105954 prot_G00719 [chloroplast] + 0.00334461 prot_G00950 [chloroplast] + 0.00721216 prot_G01160 [chloroplast] + 0.0230915 prot_G01582 [chloroplast] + 0.0118793 prot_G01598 [chloroplast] + 0.0170967 prot_G01663 [chloroplast] + 0.0033811 prot_G01681 [chloroplast] + 0.0144323 prot_P56761 [chloroplast] + 0.00342562 prot_P56779 [chloroplast] + 0.00150243 prot_P56781 [chloroplast] + 0.0025454 prot_P56782 [chloroplast] + 0.00239724 prot_P56790 [chloroplast] + 0.00163125 prot_P60129 [chloroplast] + 0.00139477 prot_P61839 [chloroplast] + 0.00161446 prot_P62095 [chloroplast] + 0.00152104 prot_P62100 [chloroplast] + 0.00138054 prot_P62109 [chloroplast] + 0.00172321 prot_P62113 [chloroplast] → O2, oxygen [chloroplast] + 4 H+, proton [thylakoidLumen] + 2 Plastoquinol-9 [chloroplast] | several | 1.10.3.9 | ATZin9_CG10140 and ATZin9_CG10440 and ATZin9_CG10860 and ATZin9_CG10940 and AtCg00070 and AtCg00080 and AtCg00220 and AtCg00270 and AtCg00300 and AtCg00550 and AtCg00560 and AtCg00570 and AtCg00580 and AtCg00690 and AtCg00700 and ATZin9_1G15510 and ATZin9_1G42340 and ATZin9_1G59980 and ATZin9_1G70640 and ATZin9_2G15290 and ATZin9_2G30920 and ATZin9_3G30300 and ATZin9_3G46220 and ATZin9_4G28790 | -
photosystem II | 2 H2O, water [chloroplast] + 4 H+, proton [chloroplast] + 4 Photon [chloroplast] + 2 Plastoquinone-9 [chloroplast] + 0.00585607 prot_G00178 [chloroplast] + 0.00847227 prot_G00239 [chloroplast] + 0.0043989 prot_G00309 [chloroplast] + 0.00851752 prot_G00338 [chloroplast] + 0.00354605 prot_G00453 [chloroplast] + 0.00411388 prot_G00557 [chloroplast] + 0.0105954 prot_G00719 [chloroplast] + 0.00334461 prot_G00950 [chloroplast] + 0.00721216 prot_G01160 [chloroplast] + 0.0230915 prot_G01582 [chloroplast] + 0.0170967 prot_G01652 [chloroplast] + 0.0118793 prot_G01653 [chloroplast] + 0.0033811 prot_G01681 [chloroplast] + 0.0144323 prot_P56761 [chloroplast] + 0.00342562 prot_P56779 [chloroplast] + 0.00150243 prot_P56781 [chloroplast] + 0.0025454 prot_P56782 [chloroplast] + 0.00239724 prot_P56790 [chloroplast] + 0.00163125 prot_P60129 [chloroplast] + 0.00139477 prot_P61839 [chloroplast] + 0.00161446 prot_P62095 [chloroplast] + 0.00152104 prot_P62100 [chloroplast] + 0.00138054 prot_P62109 [chloroplast] + 0.00172321 prot_P62113 [chloroplast] → O2, oxygen [chloroplast] + 4 H+, proton [thylakoidLumen] + 2 Plastoquinol-9 [chloroplast] | several | 1.10.3.9 | ATZin9_CG10040 and ATZin9_CG10440 and ATZin9_CG10930 and ATZin9_CG10940 and AtCg00070 and AtCg00080 and AtCg00220 and AtCg00270 and AtCg00300 and AtCg00550 and AtCg00560 and AtCg00570 and AtCg00580 and AtCg00690 and AtCg00700 and ATZin9_1G15510 and ATZin9_1G42340 and ATZin9_1G59980 and ATZin9_1G70640 and ATZin9_2G15290 and ATZin9_2G30920 and ATZin9_3G30300 and ATZin9_3G46220 and ATZin9_4G28790 | -
photosystem II | 2 H2O, water [chloroplast] + 4 H+, proton [chloroplast] + 4 Photon [chloroplast] + 2 Plastoquinone-9 [chloroplast] + 0.00585607 prot_G00178 [chloroplast] + 0.00847227 prot_G00239 [chloroplast] + 0.0043989 prot_G00309 [chloroplast] + 0.00851752 prot_G00338 [chloroplast] + 0.00354605 prot_G00453 [chloroplast] + 0.00411388 prot_G00557 [chloroplast] + 0.0105954 prot_G00719 [chloroplast] + 0.00334461 prot_G00950 [chloroplast] + 0.00721216 prot_G01160 [chloroplast] + 0.0230915 prot_G01582 [chloroplast] + 0.0118793 prot_G01598 [chloroplast] + 0.0033811 prot_G01628 [chloroplast] + 0.0170967 prot_G01663 [chloroplast] + 0.0144323 prot_P56761 [chloroplast] + 0.00342562 prot_P56779 [chloroplast] + 0.00150243 prot_P56781 [chloroplast] + 0.0025454 prot_P56782 [chloroplast] + 0.00239724 prot_P56790 [chloroplast] + 0.00163125 prot_P60129 [chloroplast] + 0.00139477 prot_P61839 [chloroplast] + 0.00161446 prot_P62095 [chloroplast] + 0.00152104 prot_P62100 [chloroplast] + 0.00138054 prot_P62109 [chloroplast] + 0.00172321 prot_P62113 [chloroplast] → O2, oxygen [chloroplast] + 4 H+, proton [thylakoidLumen] + 2 Plastoquinol-9 [chloroplast] | several | 1.10.3.9 | ATZin9_CG10140 and ATZin9_CG10440 and ATZin9_CG10860 and ATZin9_CG10870 and AtCg00070 and AtCg00080 and AtCg00220 and AtCg00270 and AtCg00300 and AtCg00550 and AtCg00560 and AtCg00570 and AtCg00580 and AtCg00690 and AtCg00700 and ATZin9_1G15510 and ATZin9_1G42340 and ATZin9_1G59980 and ATZin9_1G70640 and ATZin9_2G15290 and ATZin9_2G30920 and ATZin9_3G30300 and ATZin9_3G46220 and ATZin9_4G28790 | -
photosystem II | 2 H2O, water [chloroplast] + 4 H+, proton [chloroplast] + 4 Photon [chloroplast] + 2 Plastoquinone-9 [chloroplast] + 0.00585607 prot_G00178 [chloroplast] + 0.00847227 prot_G00239 [chloroplast] + 0.0043989 prot_G00309 [chloroplast] + 0.00851752 prot_G00338 [chloroplast] + 0.00354605 prot_G00453 [chloroplast] + 0.00411388 prot_G00557 [chloroplast] + 0.0105954 prot_G00719 [chloroplast] + 0.00334461 prot_G00950 [chloroplast] + 0.00721216 prot_G01160 [chloroplast] + 0.0230915 prot_G01582 [chloroplast] + 0.0118793 prot_G01598 [chloroplast] + 0.0033811 prot_G01624 [chloroplast] + 0.0170967 prot_G01652 [chloroplast] + 0.0144323 prot_P56761 [chloroplast] + 0.00342562 prot_P56779 [chloroplast] + 0.00150243 prot_P56781 [chloroplast] + 0.0025454 prot_P56782 [chloroplast] + 0.00239724 prot_P56790 [chloroplast] + 0.00163125 prot_P60129 [chloroplast] + 0.00139477 prot_P61839 [chloroplast] + 0.00161446 prot_P62095 [chloroplast] + 0.00152104 prot_P62100 [chloroplast] + 0.00138054 prot_P62109 [chloroplast] + 0.00172321 prot_P62113 [chloroplast] → O2, oxygen [chloroplast] + 4 H+, proton [thylakoidLumen] + 2 Plastoquinol-9 [chloroplast] | several | 1.10.3.9 | ATZin9_CG10140 and ATZin9_CG10440 and ATZin9_CG10800 and ATZin9_CG10930 and AtCg00070 and AtCg00080 and AtCg00220 and AtCg00270 and AtCg00300 and AtCg00550 and AtCg00560 and AtCg00570 and AtCg00580 and AtCg00690 and AtCg00700 and ATZin9_1G15510 and ATZin9_1G42340 and ATZin9_1G59980 and ATZin9_1G70640 and ATZin9_2G15290 and ATZin9_2G30920 and ATZin9_3G30300 and ATZin9_3G46220 and ATZin9_4G28790 | -
photosystem II | 2 H2O, water [chloroplast] + 4 H+, proton [chloroplast] + 4 Photon [chloroplast] + 2 Plastoquinone-9 [chloroplast] + 0.00585607 prot_G00178 [chloroplast] + 0.00847227 prot_G00239 [chloroplast] + 0.0043989 prot_G00309 [chloroplast] + 0.00851752 prot_G00338 [chloroplast] + 0.00354605 prot_G00453 [chloroplast] + 0.00411388 prot_G00557 [chloroplast] + 0.0105954 prot_G00719 [chloroplast] + 0.00334461 prot_G00950 [chloroplast] + 0.00721216 prot_G01160 [chloroplast] + 0.0230915 prot_G01582 [chloroplast] + 0.0118793 prot_G01598 [chloroplast] + 0.0033811 prot_G01681 [chloroplast] + 0.0170967 prot_G01684 [chloroplast] + 0.0144323 prot_P56761 [chloroplast] + 0.00342562 prot_P56779 [chloroplast] + 0.00150243 prot_P56781 [chloroplast] + 0.0025454 prot_P56782 [chloroplast] + 0.00239724 prot_P56790 [chloroplast] + 0.00163125 prot_P60129 [chloroplast] + 0.00139477 prot_P61839 [chloroplast] + 0.00161446 prot_P62095 [chloroplast] + 0.00152104 prot_P62100 [chloroplast] + 0.00138054 prot_P62109 [chloroplast] + 0.00172321 prot_P62113 [chloroplast] → O2, oxygen [chloroplast] + 4 H+, proton [thylakoidLumen] + 2 Plastoquinol-9 [chloroplast] | several | 1.10.3.9 | ATZin9_CG10140 and ATZin9_CG10440 and ATZin9_CG10790 and ATZin9_CG10940 and AtCg00070 and AtCg00080 and AtCg00220 and AtCg00270 and AtCg00300 and AtCg00550 and AtCg00560 and AtCg00570 and AtCg00580 and AtCg00690 and AtCg00700 and ATZin9_1G15510 and ATZin9_1G42340 and ATZin9_1G59980 and ATZin9_1G70640 and ATZin9_2G15290 and ATZin9_2G30920 and ATZin9_3G30300 and ATZin9_3G46220 and ATZin9_4G28790 | -
photosystem II | 2 H2O, water [chloroplast] + 4 H+, proton [chloroplast] + 4 Photon [chloroplast] + 2 Plastoquinone-9 [chloroplast] + 0.00585607 prot_G00178 [chloroplast] + 0.00847227 prot_G00239 [chloroplast] + 0.0043989 prot_G00309 [chloroplast] + 0.00851752 prot_G00338 [chloroplast] + 0.00354605 prot_G00453 [chloroplast] + 0.00411388 prot_G00557 [chloroplast] + 0.0105954 prot_G00719 [chloroplast] + 0.00334461 prot_G00950 [chloroplast] + 0.00721216 prot_G01160 [chloroplast] + 0.0230915 prot_G01582 [chloroplast] + 0.0118793 prot_G01639 [chloroplast] + 0.0033811 prot_G01668 [chloroplast] + 0.0170967 prot_G01689 [chloroplast] + 0.0144323 prot_P56761 [chloroplast] + 0.00342562 prot_P56779 [chloroplast] + 0.00150243 prot_P56781 [chloroplast] + 0.0025454 prot_P56782 [chloroplast] + 0.00239724 prot_P56790 [chloroplast] + 0.00163125 prot_P60129 [chloroplast] + 0.00139477 prot_P61839 [chloroplast] + 0.00161446 prot_P62095 [chloroplast] + 0.00152104 prot_P62100 [chloroplast] + 0.00138054 prot_P62109 [chloroplast] + 0.00172321 prot_P62113 [chloroplast] → O2, oxygen [chloroplast] + 4 H+, proton [thylakoidLumen] + 2 Plastoquinol-9 [chloroplast] | several | 1.10.3.9 | ATZin9_CG10320 and ATZin9_CG10330 and ATZin9_CG10440 and ATZin9_CG11200 and AtCg00070 and AtCg00080 and AtCg00220 and AtCg00270 and AtCg00300 and AtCg00550 and AtCg00560 and AtCg00570 and AtCg00580 and AtCg00690 and AtCg00700 and ATZin9_1G15510 and ATZin9_1G42340 and ATZin9_1G59980 and ATZin9_1G70640 and ATZin9_2G15290 and ATZin9_2G30920 and ATZin9_3G30300 and ATZin9_3G46220 and ATZin9_4G28790 | -
photosystem II | 2 H2O, water [chloroplast] + 4 H+, proton [chloroplast] + 4 Photon [chloroplast] + 2 Plastoquinone-9 [chloroplast] + 0.00585607 prot_G00178 [chloroplast] + 0.00847227 prot_G00239 [chloroplast] + 0.0043989 prot_G00309 [chloroplast] + 0.00851752 prot_G00338 [chloroplast] + 0.00354605 prot_G00453 [chloroplast] + 0.00411388 prot_G00557 [chloroplast] + 0.00334461 prot_G00950 [chloroplast] + 0.00721216 prot_G01160 [chloroplast] + 0.0106338 prot_G01351 [chloroplast] + 0.0230915 prot_G01582 [chloroplast] + 0.0118793 prot_G01629 [chloroplast] + 0.0170967 prot_G01663 [chloroplast] + 0.0033811 prot_G01681 [chloroplast] + 0.0144323 prot_P56761 [chloroplast] + 0.00342562 prot_P56779 [chloroplast] + 0.00150243 prot_P56781 [chloroplast] + 0.0025454 prot_P56782 [chloroplast] + 0.00239724 prot_P56790 [chloroplast] + 0.00163125 prot_P60129 [chloroplast] + 0.00139477 prot_P61839 [chloroplast] + 0.00161446 prot_P62095 [chloroplast] + 0.00152104 prot_P62100 [chloroplast] + 0.00138054 prot_P62109 [chloroplast] + 0.00172321 prot_P62113 [chloroplast] → O2, oxygen [chloroplast] + 4 H+, proton [thylakoidLumen] + 2 Plastoquinol-9 [chloroplast] | several | 1.10.3.9 | ATZin9_CG10440 and ATZin9_CG10860 and ATZin9_CG10940 and ATZin9_CG11140 and AtCg00070 and AtCg00080 and AtCg00220 and AtCg00270 and AtCg00300 and AtCg00550 and AtCg00560 and AtCg00570 and AtCg00580 and AtCg00690 and AtCg00700 and ATZin9_1G15510 and ATZin9_1G42340 and ATZin9_1G59980 and ATZin9_1G70640 and ATZin9_2G15290 and ATZin9_2G30920 and ATZin9_3G30300 and ATZin9_4G28790 and ATZin9_5G64690 | -
photosystem II | 2 H2O, water [chloroplast] + 4 H+, proton [chloroplast] + 4 Photon [chloroplast] + 2 Plastoquinone-9 [chloroplast] + 0.00585607 prot_G00178 [chloroplast] + 0.00847227 prot_G00239 [chloroplast] + 0.0043989 prot_G00309 [chloroplast] + 0.00851752 prot_G00338 [chloroplast] + 0.00354605 prot_G00453 [chloroplast] + 0.00411388 prot_G00557 [chloroplast] + 0.00334461 prot_G00950 [chloroplast] + 0.00721216 prot_G01160 [chloroplast] + 0.0106338 prot_G01351 [chloroplast] + 0.0118793 prot_G01639 [chloroplast] + 0.0170967 prot_G01652 [chloroplast] + 0.0033811 prot_G01680 [chloroplast] + 0.0254697 prot_G01688 [chloroplast] + 0.0144323 prot_P56761 [chloroplast] + 0.00342562 prot_P56779 [chloroplast] + 0.00150243 prot_P56781 [chloroplast] + 0.0025454 prot_P56782 [chloroplast] + 0.00239724 prot_P56790 [chloroplast] + 0.00163125 prot_P60129 [chloroplast] + 0.00139477 prot_P61839 [chloroplast] + 0.00161446 prot_P62095 [chloroplast] + 0.00152104 prot_P62100 [chloroplast] + 0.00138054 prot_P62109 [chloroplast] + 0.00172321 prot_P62113 [chloroplast] → O2, oxygen [chloroplast] + 4 H+, proton [thylakoidLumen] + 2 Plastoquinol-9 [chloroplast] | several | 1.10.3.9 | ATZin9_CG10200 and ATZin9_CG10550 and ATZin9_CG10930 and ATZin9_CG11200 and AtCg00070 and AtCg00080 and AtCg00220 and AtCg00270 and AtCg00300 and AtCg00550 and AtCg00560 and AtCg00570 and AtCg00580 and AtCg00690 and AtCg00700 and ATZin9_1G15510 and ATZin9_1G42340 and ATZin9_1G59980 and ATZin9_1G70640 and ATZin9_2G15290 and ATZin9_2G30920 and ATZin9_3G30300 and ATZin9_4G28790 and ATZin9_5G64690 | -
photosystem II | 2 H2O, water [chloroplast] + 4 H+, proton [chloroplast] + 4 Photon [chloroplast] + 2 Plastoquinone-9 [chloroplast] + 0.00585607 prot_G00178 [chloroplast] + 0.00847227 prot_G00239 [chloroplast] + 0.0043989 prot_G00309 [chloroplast] + 0.00851752 prot_G00338 [chloroplast] + 0.00354605 prot_G00453 [chloroplast] + 0.00411388 prot_G00557 [chloroplast] + 0.0105954 prot_G00719 [chloroplast] + 0.00334461 prot_G00950 [chloroplast] + 0.00721216 prot_G01160 [chloroplast] + 0.0230915 prot_G01582 [chloroplast] + 0.0033811 prot_G01628 [chloroplast] + 0.0170967 prot_G01652 [chloroplast] + 0.0118793 prot_G01653 [chloroplast] + 0.0144323 prot_P56761 [chloroplast] + 0.00342562 prot_P56779 [chloroplast] + 0.00150243 prot_P56781 [chloroplast] + 0.0025454 prot_P56782 [chloroplast] + 0.00239724 prot_P56790 [chloroplast] + 0.00163125 prot_P60129 [chloroplast] + 0.00139477 prot_P61839 [chloroplast] + 0.00161446 prot_P62095 [chloroplast] + 0.00152104 prot_P62100 [chloroplast] + 0.00138054 prot_P62109 [chloroplast] + 0.00172321 prot_P62113 [chloroplast] → O2, oxygen [chloroplast] + 4 H+, proton [thylakoidLumen] + 2 Plastoquinol-9 [chloroplast] | several | 1.10.3.9 | ATZin9_CG10040 and ATZin9_CG10440 and ATZin9_CG10870 and ATZin9_CG10930 and AtCg00070 and AtCg00080 and AtCg00220 and AtCg00270 and AtCg00300 and AtCg00550 and AtCg00560 and AtCg00570 and AtCg00580 and AtCg00690 and AtCg00700 and ATZin9_1G15510 and ATZin9_1G42340 and ATZin9_1G59980 and ATZin9_1G70640 and ATZin9_2G15290 and ATZin9_2G30920 and ATZin9_3G30300 and ATZin9_3G46220 and ATZin9_4G28790 | -
photosystem II | 2 H2O, water [chloroplast] + 4 H+, proton [chloroplast] + 4 Photon [chloroplast] + 2 Plastoquinone-9 [chloroplast] + 0.00585607 prot_G00178 [chloroplast] + 0.00847227 prot_G00239 [chloroplast] + 0.0043989 prot_G00309 [chloroplast] + 0.00851752 prot_G00338 [chloroplast] + 0.00354605 prot_G00453 [chloroplast] + 0.00411388 prot_G00557 [chloroplast] + 0.0105954 prot_G00719 [chloroplast] + 0.00334461 prot_G00950 [chloroplast] + 0.00721216 prot_G01160 [chloroplast] + 0.0230915 prot_G01582 [chloroplast] + 0.0118793 prot_G01653 [chloroplast] + 0.0170967 prot_G01663 [chloroplast] + 0.0033811 prot_G01681 [chloroplast] + 0.0144323 prot_P56761 [chloroplast] + 0.00342562 prot_P56779 [chloroplast] + 0.00150243 prot_P56781 [chloroplast] + 0.0025454 prot_P56782 [chloroplast] + 0.00239724 prot_P56790 [chloroplast] + 0.00163125 prot_P60129 [chloroplast] + 0.00139477 prot_P61839 [chloroplast] + 0.00161446 prot_P62095 [chloroplast] + 0.00152104 prot_P62100 [chloroplast] + 0.00138054 prot_P62109 [chloroplast] + 0.00172321 prot_P62113 [chloroplast] → O2, oxygen [chloroplast] + 4 H+, proton [thylakoidLumen] + 2 Plastoquinol-9 [chloroplast] | several | 1.10.3.9 | ATZin9_CG10040 and ATZin9_CG10440 and ATZin9_CG10860 and ATZin9_CG10940 and AtCg00070 and AtCg00080 and AtCg00220 and AtCg00270 and AtCg00300 and AtCg00550 and AtCg00560 and AtCg00570 and AtCg00580 and AtCg00690 and AtCg00700 and ATZin9_1G15510 and ATZin9_1G42340 and ATZin9_1G59980 and ATZin9_1G70640 and ATZin9_2G15290 and ATZin9_2G30920 and ATZin9_3G30300 and ATZin9_3G46220 and ATZin9_4G28790 | -
photosystem II | 2 H2O, water [chloroplast] + 4 H+, proton [chloroplast] + 4 Photon [chloroplast] + 2 Plastoquinone-9 [chloroplast] + 0.00585607 prot_G00178 [chloroplast] + 0.00847227 prot_G00239 [chloroplast] + 0.0043989 prot_G00309 [chloroplast] + 0.00851752 prot_G00338 [chloroplast] + 0.00354605 prot_G00453 [chloroplast] + 0.00411388 prot_G00557 [chloroplast] + 0.0105954 prot_G00719 [chloroplast] + 0.00334461 prot_G00950 [chloroplast] + 0.00721216 prot_G01160 [chloroplast] + 0.0170967 prot_G01575 [chloroplast] + 0.0118793 prot_G01639 [chloroplast] + 0.0033811 prot_G01668 [chloroplast] + 0.0254697 prot_G01688 [chloroplast] + 0.0144323 prot_P56761 [chloroplast] + 0.00342562 prot_P56779 [chloroplast] + 0.00150243 prot_P56781 [chloroplast] + 0.0025454 prot_P56782 [chloroplast] + 0.00239724 prot_P56790 [chloroplast] + 0.00163125 prot_P60129 [chloroplast] + 0.00139477 prot_P61839 [chloroplast] + 0.00161446 prot_P62095 [chloroplast] + 0.00152104 prot_P62100 [chloroplast] + 0.00138054 prot_P62109 [chloroplast] + 0.00172321 prot_P62113 [chloroplast] → O2, oxygen [chloroplast] + 4 H+, proton [thylakoidLumen] + 2 Plastoquinol-9 [chloroplast] | several | 1.10.3.9 | ATZin9_CG10200 and ATZin9_CG10330 and ATZin9_CG10540 and ATZin9_CG11200 and AtCg00070 and AtCg00080 and AtCg00220 and AtCg00270 and AtCg00300 and AtCg00550 and AtCg00560 and AtCg00570 and AtCg00580 and AtCg00690 and AtCg00700 and ATZin9_1G15510 and ATZin9_1G42340 and ATZin9_1G59980 and ATZin9_1G70640 and ATZin9_2G15290 and ATZin9_2G30920 and ATZin9_3G30300 and ATZin9_3G46220 and ATZin9_4G28790 | -
photosystem II | 2 H2O, water [chloroplast] + 4 H+, proton [chloroplast] + 4 Photon [chloroplast] + 2 Plastoquinone-9 [chloroplast] + 0.00585607 prot_G00178 [chloroplast] + 0.00847227 prot_G00239 [chloroplast] + 0.0043989 prot_G00309 [chloroplast] + 0.00851752 prot_G00338 [chloroplast] + 0.00354605 prot_G00453 [chloroplast] + 0.00411388 prot_G00557 [chloroplast] + 0.0105954 prot_G00719 [chloroplast] + 0.00334461 prot_G00950 [chloroplast] + 0.00721216 prot_G01160 [chloroplast] + 0.0118793 prot_G01639 [chloroplast] + 0.0033811 prot_G01680 [chloroplast] + 0.0254697 prot_G01688 [chloroplast] + 0.0170967 prot_G01689 [chloroplast] + 0.0144323 prot_P56761 [chloroplast] + 0.00342562 prot_P56779 [chloroplast] + 0.00150243 prot_P56781 [chloroplast] + 0.0025454 prot_P56782 [chloroplast] + 0.00239724 prot_P56790 [chloroplast] + 0.00163125 prot_P60129 [chloroplast] + 0.00139477 prot_P61839 [chloroplast] + 0.00161446 prot_P62095 [chloroplast] + 0.00152104 prot_P62100 [chloroplast] + 0.00138054 prot_P62109 [chloroplast] + 0.00172321 prot_P62113 [chloroplast] → O2, oxygen [chloroplast] + 4 H+, proton [thylakoidLumen] + 2 Plastoquinol-9 [chloroplast] | several | 1.10.3.9 | ATZin9_CG10200 and ATZin9_CG10320 and ATZin9_CG10550 and ATZin9_CG11200 and AtCg00070 and AtCg00080 and AtCg00220 and AtCg00270 and AtCg00300 and AtCg00550 and AtCg00560 and AtCg00570 and AtCg00580 and AtCg00690 and AtCg00700 and ATZin9_1G15510 and ATZin9_1G42340 and ATZin9_1G59980 and ATZin9_1G70640 and ATZin9_2G15290 and ATZin9_2G30920 and ATZin9_3G30300 and ATZin9_3G46220 and ATZin9_4G28790 | -
photosystem II | 2 H2O, water [chloroplast] + 4 H+, proton [chloroplast] + 4 Photon [chloroplast] + 2 Plastoquinone-9 [chloroplast] + 0.00585607 prot_G00178 [chloroplast] + 0.00847227 prot_G00239 [chloroplast] + 0.0043989 prot_G00309 [chloroplast] + 0.00851752 prot_G00338 [chloroplast] + 0.00354605 prot_G00453 [chloroplast] + 0.00411388 prot_G00557 [chloroplast] + 0.0105954 prot_G00719 [chloroplast] + 0.00334461 prot_G00950 [chloroplast] + 0.00721216 prot_G01160 [chloroplast] + 0.0230915 prot_G01582 [chloroplast] + 0.0118793 prot_G01598 [chloroplast] + 0.0033811 prot_G01624 [chloroplast] + 0.0170967 prot_G01663 [chloroplast] + 0.0144323 prot_P56761 [chloroplast] + 0.00342562 prot_P56779 [chloroplast] + 0.00150243 prot_P56781 [chloroplast] + 0.0025454 prot_P56782 [chloroplast] + 0.00239724 prot_P56790 [chloroplast] + 0.00163125 prot_P60129 [chloroplast] + 0.00139477 prot_P61839 [chloroplast] + 0.00161446 prot_P62095 [chloroplast] + 0.00152104 prot_P62100 [chloroplast] + 0.00138054 prot_P62109 [chloroplast] + 0.00172321 prot_P62113 [chloroplast] → O2, oxygen [chloroplast] + 4 H+, proton [thylakoidLumen] + 2 Plastoquinol-9 [chloroplast] | several | 1.10.3.9 | ATZin9_CG10140 and ATZin9_CG10440 and ATZin9_CG10800 and ATZin9_CG10860 and AtCg00070 and AtCg00080 and AtCg00220 and AtCg00270 and AtCg00300 and AtCg00550 and AtCg00560 and AtCg00570 and AtCg00580 and AtCg00690 and AtCg00700 and ATZin9_1G15510 and ATZin9_1G42340 and ATZin9_1G59980 and ATZin9_1G70640 and ATZin9_2G15290 and ATZin9_2G30920 and ATZin9_3G30300 and ATZin9_3G46220 and ATZin9_4G28790 | -
photosystem II | 2 H2O, water [chloroplast] + 4 H+, proton [chloroplast] + 4 Photon [chloroplast] + 2 Plastoquinone-9 [chloroplast] + 0.00585607 prot_G00178 [chloroplast] + 0.00847227 prot_G00239 [chloroplast] + 0.0043989 prot_G00309 [chloroplast] + 0.00851752 prot_G00338 [chloroplast] + 0.00354605 prot_G00453 [chloroplast] + 0.00411388 prot_G00557 [chloroplast] + 0.0105954 prot_G00719 [chloroplast] + 0.00334461 prot_G00950 [chloroplast] + 0.00721216 prot_G01160 [chloroplast] + 0.0230915 prot_G01582 [chloroplast] + 0.0118793 prot_G01598 [chloroplast] + 0.0033811 prot_G01628 [chloroplast] + 0.0170967 prot_G01684 [chloroplast] + 0.0144323 prot_P56761 [chloroplast] + 0.00342562 prot_P56779 [chloroplast] + 0.00150243 prot_P56781 [chloroplast] + 0.0025454 prot_P56782 [chloroplast] + 0.00239724 prot_P56790 [chloroplast] + 0.00163125 prot_P60129 [chloroplast] + 0.00139477 prot_P61839 [chloroplast] + 0.00161446 prot_P62095 [chloroplast] + 0.00152104 prot_P62100 [chloroplast] + 0.00138054 prot_P62109 [chloroplast] + 0.00172321 prot_P62113 [chloroplast] → O2, oxygen [chloroplast] + 4 H+, proton [thylakoidLumen] + 2 Plastoquinol-9 [chloroplast] | several | 1.10.3.9 | ATZin9_CG10140 and ATZin9_CG10440 and ATZin9_CG10790 and ATZin9_CG10870 and AtCg00070 and AtCg00080 and AtCg00220 and AtCg00270 and AtCg00300 and AtCg00550 and AtCg00560 and AtCg00570 and AtCg00580 and AtCg00690 and AtCg00700 and ATZin9_1G15510 and ATZin9_1G42340 and ATZin9_1G59980 and ATZin9_1G70640 and ATZin9_2G15290 and ATZin9_2G30920 and ATZin9_3G30300 and ATZin9_3G46220 and ATZin9_4G28790 | -
photosystem II | 2 H2O, water [chloroplast] + 4 H+, proton [chloroplast] + 4 Photon [chloroplast] + 2 Plastoquinone-9 [chloroplast] + 0.00585607 prot_G00178 [chloroplast] + 0.00847227 prot_G00239 [chloroplast] + 0.0043989 prot_G00309 [chloroplast] + 0.00851752 prot_G00338 [chloroplast] + 0.00354605 prot_G00453 [chloroplast] + 0.00411388 prot_G00557 [chloroplast] + 0.0105954 prot_G00719 [chloroplast] + 0.00334461 prot_G00950 [chloroplast] + 0.00721216 prot_G01160 [chloroplast] + 0.0230915 prot_G01582 [chloroplast] + 0.0118793 prot_G01629 [chloroplast] + 0.0033811 prot_G01668 [chloroplast] + 0.0170967 prot_G01689 [chloroplast] + 0.0144323 prot_P56761 [chloroplast] + 0.00342562 prot_P56779 [chloroplast] + 0.00150243 prot_P56781 [chloroplast] + 0.0025454 prot_P56782 [chloroplast] + 0.00239724 prot_P56790 [chloroplast] + 0.00163125 prot_P60129 [chloroplast] + 0.00139477 prot_P61839 [chloroplast] + 0.00161446 prot_P62095 [chloroplast] + 0.00152104 prot_P62100 [chloroplast] + 0.00138054 prot_P62109 [chloroplast] + 0.00172321 prot_P62113 [chloroplast] → O2, oxygen [chloroplast] + 4 H+, proton [thylakoidLumen] + 2 Plastoquinol-9 [chloroplast] | several | 1.10.3.9 | ATZin9_CG10320 and ATZin9_CG10330 and ATZin9_CG10440 and ATZin9_CG11140 and AtCg00070 and AtCg00080 and AtCg00220 and AtCg00270 and AtCg00300 and AtCg00550 and AtCg00560 and AtCg00570 and AtCg00580 and AtCg00690 and AtCg00700 and ATZin9_1G15510 and ATZin9_1G42340 and ATZin9_1G59980 and ATZin9_1G70640 and ATZin9_2G15290 and ATZin9_2G30920 and ATZin9_3G30300 and ATZin9_3G46220 and ATZin9_4G28790 | -
photosystem II | 2 H2O, water [chloroplast] + 4 H+, proton [chloroplast] + 4 Photon [chloroplast] + 2 Plastoquinone-9 [chloroplast] + 0.00585607 prot_G00178 [chloroplast] + 0.00847227 prot_G00239 [chloroplast] + 0.0043989 prot_G00309 [chloroplast] + 0.00851752 prot_G00338 [chloroplast] + 0.00354605 prot_G00453 [chloroplast] + 0.00411388 prot_G00557 [chloroplast] + 0.0105954 prot_G00719 [chloroplast] + 0.00334461 prot_G00950 [chloroplast] + 0.00721216 prot_G01160 [chloroplast] + 0.0170967 prot_G01575 [chloroplast] + 0.0118793 prot_G01629 [chloroplast] + 0.0033811 prot_G01668 [chloroplast] + 0.0254697 prot_G01688 [chloroplast] + 0.0144323 prot_P56761 [chloroplast] + 0.00342562 prot_P56779 [chloroplast] + 0.00150243 prot_P56781 [chloroplast] + 0.0025454 prot_P56782 [chloroplast] + 0.00239724 prot_P56790 [chloroplast] + 0.00163125 prot_P60129 [chloroplast] + 0.00139477 prot_P61839 [chloroplast] + 0.00161446 prot_P62095 [chloroplast] + 0.00152104 prot_P62100 [chloroplast] + 0.00138054 prot_P62109 [chloroplast] + 0.00172321 prot_P62113 [chloroplast] → O2, oxygen [chloroplast] + 4 H+, proton [thylakoidLumen] + 2 Plastoquinol-9 [chloroplast] | several | 1.10.3.9 | ATZin9_CG10200 and ATZin9_CG10330 and ATZin9_CG10540 and ATZin9_CG11140 and AtCg00070 and AtCg00080 and AtCg00220 and AtCg00270 and AtCg00300 and AtCg00550 and AtCg00560 and AtCg00570 and AtCg00580 and AtCg00690 and AtCg00700 and ATZin9_1G15510 and ATZin9_1G42340 and ATZin9_1G59980 and ATZin9_1G70640 and ATZin9_2G15290 and ATZin9_2G30920 and ATZin9_3G30300 and ATZin9_3G46220 and ATZin9_4G28790 | -
photosystem II | 2 H2O, water [chloroplast] + 4 H+, proton [chloroplast] + 4 Photon [chloroplast] + 2 Plastoquinone-9 [chloroplast] + 0.00585607 prot_G00178 [chloroplast] + 0.00847227 prot_G00239 [chloroplast] + 0.0043989 prot_G00309 [chloroplast] + 0.00851752 prot_G00338 [chloroplast] + 0.00354605 prot_G00453 [chloroplast] + 0.00411388 prot_G00557 [chloroplast] + 0.0105954 prot_G00719 [chloroplast] + 0.00334461 prot_G00950 [chloroplast] + 0.00721216 prot_G01160 [chloroplast] + 0.0118793 prot_G01629 [chloroplast] + 0.0033811 prot_G01680 [chloroplast] + 0.0254697 prot_G01688 [chloroplast] + 0.0170967 prot_G01689 [chloroplast] + 0.0144323 prot_P56761 [chloroplast] + 0.00342562 prot_P56779 [chloroplast] + 0.00150243 prot_P56781 [chloroplast] + 0.0025454 prot_P56782 [chloroplast] + 0.00239724 prot_P56790 [chloroplast] + 0.00163125 prot_P60129 [chloroplast] + 0.00139477 prot_P61839 [chloroplast] + 0.00161446 prot_P62095 [chloroplast] + 0.00152104 prot_P62100 [chloroplast] + 0.00138054 prot_P62109 [chloroplast] + 0.00172321 prot_P62113 [chloroplast] → O2, oxygen [chloroplast] + 4 H+, proton [thylakoidLumen] + 2 Plastoquinol-9 [chloroplast] | several | 1.10.3.9 | ATZin9_CG10200 and ATZin9_CG10320 and ATZin9_CG10550 and ATZin9_CG11140 and AtCg00070 and AtCg00080 and AtCg00220 and AtCg00270 and AtCg00300 and AtCg00550 and AtCg00560 and AtCg00570 and AtCg00580 and AtCg00690 and AtCg00700 and ATZin9_1G15510 and ATZin9_1G42340 and ATZin9_1G59980 and ATZin9_1G70640 and ATZin9_2G15290 and ATZin9_2G30920 and ATZin9_3G30300 and ATZin9_3G46220 and ATZin9_4G28790 | -
photosystem II | 2 H2O, water [chloroplast] + 4 H+, proton [chloroplast] + 4 Photon [chloroplast] + 2 Plastoquinone-9 [chloroplast] + 0.00585607 prot_G00178 [chloroplast] + 0.00847227 prot_G00239 [chloroplast] + 0.0043989 prot_G00309 [chloroplast] + 0.00851752 prot_G00338 [chloroplast] + 0.00354605 prot_G00453 [chloroplast] + 0.00411388 prot_G00557 [chloroplast] + 0.0105954 prot_G00719 [chloroplast] + 0.00334461 prot_G00950 [chloroplast] + 0.00721216 prot_G01160 [chloroplast] + 0.0118793 prot_G01598 [chloroplast] + 0.0170967 prot_G01652 [chloroplast] + 0.0033811 prot_G01681 [chloroplast] + 0.0254697 prot_G01688 [chloroplast] + 0.0144323 prot_P56761 [chloroplast] + 0.00342562 prot_P56779 [chloroplast] + 0.00150243 prot_P56781 [chloroplast] + 0.0025454 prot_P56782 [chloroplast] + 0.00239724 prot_P56790 [chloroplast] + 0.00163125 prot_P60129 [chloroplast] + 0.00139477 prot_P61839 [chloroplast] + 0.00161446 prot_P62095 [chloroplast] + 0.00152104 prot_P62100 [chloroplast] + 0.00138054 prot_P62109 [chloroplast] + 0.00172321 prot_P62113 [chloroplast] → O2, oxygen [chloroplast] + 4 H+, proton [thylakoidLumen] + 2 Plastoquinol-9 [chloroplast] | several | 1.10.3.9 | ATZin9_CG10140 and ATZin9_CG10200 and ATZin9_CG10930 and ATZin9_CG10940 and AtCg00070 and AtCg00080 and AtCg00220 and AtCg00270 and AtCg00300 and AtCg00550 and AtCg00560 and AtCg00570 and AtCg00580 and AtCg00690 and AtCg00700 and ATZin9_1G15510 and ATZin9_1G42340 and ATZin9_1G59980 and ATZin9_1G70640 and ATZin9_2G15290 and ATZin9_2G30920 and ATZin9_3G30300 and ATZin9_3G46220 and ATZin9_4G28790 | -
photosystem II | 2 H2O, water [chloroplast] + 4 H+, proton [chloroplast] + 4 Photon [chloroplast] + 2 Plastoquinone-9 [chloroplast] + 0.00585607 prot_G00178 [chloroplast] + 0.00847227 prot_G00239 [chloroplast] + 0.0043989 prot_G00309 [chloroplast] + 0.00851752 prot_G00338 [chloroplast] + 0.00354605 prot_G00453 [chloroplast] + 0.00411388 prot_G00557 [chloroplast] + 0.00334461 prot_G00950 [chloroplast] + 0.00721216 prot_G01160 [chloroplast] + 0.0106338 prot_G01351 [chloroplast] + 0.0170967 prot_G01575 [chloroplast] + 0.0118793 prot_G01639 [chloroplast] + 0.0033811 prot_G01681 [chloroplast] + 0.0254697 prot_G01688 [chloroplast] + 0.0144323 prot_P56761 [chloroplast] + 0.00342562 prot_P56779 [chloroplast] + 0.00150243 prot_P56781 [chloroplast] + 0.0025454 prot_P56782 [chloroplast] + 0.00239724 prot_P56790 [chloroplast] + 0.00163125 prot_P60129 [chloroplast] + 0.00139477 prot_P61839 [chloroplast] + 0.00161446 prot_P62095 [chloroplast] + 0.00152104 prot_P62100 [chloroplast] + 0.00138054 prot_P62109 [chloroplast] + 0.00172321 prot_P62113 [chloroplast] → O2, oxygen [chloroplast] + 4 H+, proton [thylakoidLumen] + 2 Plastoquinol-9 [chloroplast] | several | 1.10.3.9 | ATZin9_CG10200 and ATZin9_CG10540 and ATZin9_CG10940 and ATZin9_CG11200 and AtCg00070 and AtCg00080 and AtCg00220 and AtCg00270 and AtCg00300 and AtCg00550 and AtCg00560 and AtCg00570 and AtCg00580 and AtCg00690 and AtCg00700 and ATZin9_1G15510 and ATZin9_1G42340 and ATZin9_1G59980 and ATZin9_1G70640 and ATZin9_2G15290 and ATZin9_2G30920 and ATZin9_3G30300 and ATZin9_4G28790 and ATZin9_5G64690 | -